One subsystem of KBase model GCF_000190575.1, a genome-scale metabolic model of Phocaeicola salanitronis DSM 18170: 11 reactions and 9 genes.
The model file names no subsystems; reactions are grouped by the subsystem or pathway that their identifiers have in BiGG, VMH, KEGG or MetaCyc, so a group may be only a fragment of its pathway.

- Acetyl-CoA + L-Serine → CoA + O-Acetyl-L-serine in the cytosol. acetyl-CoA:L-serine O-acetyltransferase (EC 2.3.1.30), encoded by BACSA_RS11855.
- H2S + O-Acetyl-L-serine → Acetate + L-Cysteine in the cytosol. O3-acetyl-L-serine:hydrogen-sulfide 2-amino-2-carboxyethyltransferase (EC 2.5.1.47, 2.5.1.65), encoded by BACSA_RS14950.
- H2O + L-Cysteine → NH3 + Pyruvate + H+ + H2S in the cytosol. L-Cysteine hydrogen-sulfide-lyase (deaminating; pyruvate-forming) (EC 4.1.99.1, 4.4.1.1, 4.4.1.28), encoded by BACSA_RS14725.
- H2S + O-Succinyl-L-homoserine → Succinate + Homocysteine in the cytosol. O4-succinyl-L-homoserine:hydrogen sulfide S-(3-amino-3-carboxypropyl)transferase (EC 2.5.1.-, 2.5.1.48), encoded by BACSA_RS10375.
- Homocysteine + 5-Methyltetrahydrofolate ⇌ L-Methionine + Tetrahydrofolate in the cytosol. 5-Methyltetrahydrofolate:L-homocysteine S-methyltransferase (EC 2.1.1.13), encoded by BACSA_RS01010 and BACSA_RS00115.
- H2O + ATP + L-Methionine → Phosphate + PPi + S-Adenosyl-L-methionine + H+ in the cytosol. ATP:L-methionine S-adenosyltransferase (EC 2.5.1.6), encoded by BACSA_RS11580.
- H2S + O-Acetyl-L-homoserine → Acetate + Homocysteine in the cytosol. O-acetyl-L-homoserine:hydrogen sulfide S-(3-amino-3-carboxypropyl)transferase (EC 2.5.1.49, 4.2.99.10), encoded by BACSA_RS10375.
- H2O + 5-Methylthioadenosine ⇌ Adenine + 5-Methylthio-D-ribose in the cytosol. Methylthioadenosine methylthioribohydrolase (EC 3.2.2.16, 3.2.2.9), encoded by BACSA_RS11675.
- H2O + S-Adenosyl-homocysteine ⇌ Adenine + S-Ribosylhomocysteine in the cytosol. S-Adenosyl-L-homocysteine homocysteinylribohydrolase (EC 3.2.2.9), encoded by BACSA_RS11675.
- H2S2O3 + O-Acetyl-L-homoserine + trdrd → Acetate + H+ + Sulfite + Homocysteine + trdox in the cytosol. O-acetyl-L-homoserine acetate-lyase (L-homocysteine forming), encoded by BACSA_RS10375.
- Succinyl-CoA + L-Homoserine → CoA + O-Succinyl-L-homoserine in the cytosol. Succinyl-CoA:L-homoserine O-succinyltransferase (EC 2.3.1.46), encoded by BACSA_RS06555.

Genes: BACSA_RS11855, BACSA_RS11675, BACSA_RS14950, BACSA_RS10375, BACSA_RS14725, BACSA_RS11580, BACSA_RS01010, BACSA_RS00115, BACSA_RS06555

Subsystem: Cysteine and methionine metabolism